A KEGG organism pathway
Organism: Acetobacter pasteurianus IFO 3283-12 (Prokaryotes > Bacteria > Alphaproteobacteria > Acetobacter)
The steps and any description are KEGG's general ones. This genome's genes are matched to them by orthology.
Only part of this genome's gene assignments is listed here.

[Reaction sequence 1 (genes listed for only part of it)]
1) Tetrahydrofolate <=> 5,10-Methylenetetrahydrofolate. 5,10-Methylenetetrahydrofolate + Glycine + H2O <=> Tetrahydrofolate + L-Serine (R00945, EC 2.1.2.1). Catalysed by glycine hydroxymethyltransferase: APA12_19360.
2) 5,10-Methylenetetrahydrofolate <=> 5,10-Methenyltetrahydrofolate. 5,10-Methylenetetrahydrofolate + NADP+ <=> 5,10-Methenyltetrahydrofolate + NADPH (R01220, EC 1.5.1.5). Catalysed by methylenetetrahydrofolate dehydrogenase (NADP+) / methenyltetrahydrofolate cyclohydrolase: APA12_02250.
3) 5,10-Methenyltetrahydrofolate <=> 10-Formyltetrahydrofolate. 5,10-Methenyltetrahydrofolate + H2O <=> 10-Formyltetrahydrofolate + H+ (R01655, EC 3.5.4.9). Catalysed by methylenetetrahydrofolate dehydrogenase (NADP+) / methenyltetrahydrofolate cyclohydrolase: APA12_02250.
4) 10-Formyltetrahydrofolate <=> Tetrahydrofolate. Reaction R00943.

[Reaction sequence 2 (genes listed for only part of it)]
1) L-Methionine => S-Adenosyl-L-methionine. Orthophosphate + Diphosphate + S-Adenosyl-L-methionine <=> ATP + L-Methionine + H2O (R00177, EC 2.5.1.6). Catalysed by S-adenosylmethionine synthetase: APA12_02930.
2) S-Adenosyl-L-methionine => S-Adenosyl-L-homocysteine. Reaction R04858.
3) S-Adenosyl-L-homocysteine => L-Homocysteine. S-Adenosyl-L-homocysteine + H2O <=> Adenosine + L-Homocysteine (R00192, EC 3.13.2.1). Catalysed by adenosylhomocysteinase: APA12_07710.
4) L-Serine + L-Homocysteine => L-Cystathionine. Reaction R01290.

[Further reactions]
* Betaine aldehyde => Betaine. Betaine aldehyde + NAD+ + H2O <=> Betaine + NADH + 2 H+ (R02565, EC 1.2.1.8). Catalysed by betaine-aldehyde dehydrogenase: APA12_05810.
* Betaine aldehyde => Betaine. Betaine aldehyde + NADP+ + H2O <=> Betaine + NADPH + 2 H+ (R02566, EC 1.2.1.8). Catalysed by betaine-aldehyde dehydrogenase: APA12_05810.
* 5-Methyltetrahydrofolate <=> Tetrahydrofolate. 5-Methyltetrahydrofolate + L-Homocysteine <=> Tetrahydrofolate + L-Methionine (R00946, EC 2.1.1.13). Catalysed by 5-methyltetrahydrofolate--homocysteine methyltransferase: APA12_24490.
* Tetrahydrofolate <=> 5,10-Methylenetetrahydrofolate. [Protein]-S8-aminomethyldihydrolipoyllysine + Tetrahydrofolate <=> Dihydrolipoylprotein + 5,10-Methylenetetrahydrofolate + Ammonia (R04125, EC 2.1.2.10). Catalysed by glycine cleavage system T protein (aminomethyltransferase): APA12_24240.
* 5,10-Methylenetetrahydrofolate <=> Tetrahydrofolate. 5,10-Methylenetetrahydrofolate + dUMP + NADPH + H+ <=> Tetrahydrofolate + dTMP + NADP+ (R06613, EC 2.1.1.148). Catalysed by thymidylate synthase (FAD): APA12_24920.
* 5,10-Methenyltetrahydrofolate => Folinic acid. Folinic acid <=> 5,10-Methenyltetrahydrofolate + H2O (R02300, EC 2.1.2.10). Catalysed by glycine cleavage system T protein (aminomethyltransferase): APA12_24240.
* Folinic acid => 5,10-Methenyltetrahydrofolate. ATP + Folinic acid + H+ <=> ADP + Orthophosphate + 5,10-Methenyltetrahydrofolate (R02301, EC 6.3.3.2). Catalysed by 5-formyltetrahydrofolate cyclo-ligase: APA12_02560.
* 5,10-Methenyltetrahydrofolate => Tetrahydrofolate. 5'-Phosphoribosylglycinamide + 5,10-Methenyltetrahydrofolate + H2O <=> 5'-Phosphoribosyl-N-formylglycinamide + Tetrahydrofolate (R04326, EC 2.1.2.2). Catalysed by phosphoribosylglycinamide formyltransferase 1: APA12_08770.
* 10-Formyltetrahydrofolate => Tetrahydrofolate. 10-Formyltetrahydrofolate + H2O <=> Formate + Tetrahydrofolate (R00944, EC 3.5.1.10). Catalysed by formyltetrahydrofolate deformylase: APA12_05510.
* 10-Formyltetrahydrofolate <=> Tetrahydrofolate. 10-Formyltetrahydrofolate + 5'-Phosphoribosylglycinamide <=> Tetrahydrofolate + 5'-Phosphoribosyl-N-formylglycinamide (R04325, EC 2.1.2.2). Catalysed by phosphoribosylglycinamide formyltransferase 1: APA12_08770.
* 10-Formyltetrahydrofolate <=> Tetrahydrofolate. 10-Formyltetrahydrofolate + 1-(5'-Phosphoribosyl)-5-amino-4-imidazolecarboxamide <=> Tetrahydrofolate + 1-(5'-Phosphoribosyl)-5-formamido-4-imidazolecarboxamide (R04560, EC 2.1.2.3). Catalysed by phosphoribosylaminoimidazolecarboxamide formyltransferase / IMP cyclohydrolase: APA12_02950.

[Other genes on the map]
* APA12_24220: glycine dehydrogenase [K00281; EC 1.4.4.2]
* APA12_07680: dihydrolipoamide dehydrogenase [K00382; EC 1.8.1.4]
* APA12_12150: dihydrolipoamide dehydrogenase [K00382; EC 1.8.1.4]

The pathway described above: One carbon pool by folate - Acetobacter pasteurianus IFO 3283-12
KEGG pathway apg00670
Class: Metabolism > Metabolism of cofactors and vitamins

[Modules complete in this genome]
* Glycine cleavage system (M00621)
